Cardiolipin Biosynthesis CL(10:0/15:1(9Z)/23:1(9Z)/24:1(9Z)) (SMP0004364, PW005162)

Organism: Saccharomyces cerevisiae
Category: Metabolite Pathway / Metabolic

Description
The biosynthesis of cardiolipin (CL) begins in the endoplasmic reticulum. Glycerone phosphate interacts with an NADPH resulting in the release of NADP and glycerol 3-phosphate. Glycerol 3-phosphate reacts with glycerol-3-phosphate O-acyltransferase resulting in the release of 1-acyl-sn-glycerol 3-phosphate (lysophosphatidic acid or LysoPA). The resulting compound reacts with an acyl-CoA via lysophosphatidate acyltransferase, resulting in the release of a phosphatidic acid (PA or 1,2-diacyl-sn-glycerol 3-phosphate). Phosphatidic acid is transported to the mitochondrial outer membrane. Once in, it gets transported into the mitochondrial inner membrane. The phosphatidic acid reacts with cytidine triphosphate through a phosphatidate cytidyltransferase resulting in the release of a CDP-diacylglycerol (CDP-DG). The resulting compound reacts with a glycerol 3-phosphate through a CDP-diacylglycerol-glycerol-3-phosphate 3-phosphatidyltransferase resulting in the release of cytidine monophosphate and phosphatidylglycerophosphate (PGP). PGP reacts with phosphatidylglycerophosphatase GEP4 resulting in the release of phosphatidylglycerol (PG). PG reacts with a CDP-DG through a cardiolipin synthase resulting in the release of CL and cytidine monophosphate. Cardiolipin remodelling begins with the removal of an acyl chain to form 1-monolysocardiolipin (1-MLCL) via the lipase Cld1p. This is followed by the enzyme Taz1p transferring an acyl chain from a phospholipid (e.g. phosphatidylcholine) to reform cardiolipin.

Proteins
Glycerol-3-phosphate O-acyltransferase 2 (GPT2, P36148); Glycerol-3-phosphate O-acyltransferase 1 (SCT1, P32784); acyl-CoA:lyso-phospholipid acyltransferase (ALE1, Q08548); Probable 1-acyl-sn-glycerol-3-phosphate acyltransferase (SLC1, P33333); Lipase 4 (TGL4, P36165); Lysophosphatidic acid:oleoyl-CoA acyltransferase 1 (LOA1, Q06508); Lipase 5 (TGL5, Q12043); CDP-diacylglycerol--glycerol-3-phosphate 3-phosphatidyltransferase (PGS1, P25578); Phosphatidate cytidylyltransferase, mitochondrial (TAM41, P53230); Phosphatidylglycerophosphatase GEP4, mitochondrial (GEP4, P38812); Protein UPS1, mitochondrial (UPS1, Q05776); Mitochondrial distribution and morphology protein 34 (MDM34, P53083); Phosphatidate cytidylyltransferase (CDS1, P38221); Mitochondrial distribution and morphology protein 35 (MDM35, O60200); Maintenance of mitochondrial morphology protein 1 (MMM1, P41800); Mitochondrial distribution and morphology protein 10 (MDM10, P18409); Mitochondrial distribution and morphology protein 12 (MDM12, Q92328); Cardiolipin synthase (CMP-forming) (CRD1, Q07560); lipase Cldp1 (CENPK1137D_3078, N1P9W4); transacylase Taz1p (CENPK1137D_1833, N1NWI7)

Metabolites
(2E)-Hexadecenoyl-CoA; 1-MLCL(0:0/16:0/16:0/16:0); 1-palmitoylglycerol 3-phosphate; 2-MLCL(16:0/16:0/16:0/0:0); CDP-DG(10:0/15:1(9Z)); CDP-DG(23:1(9Z)/24:1(9Z)); CL(10:0/15:1(9Z)/23:1(9Z)/24:1(9Z)); Coenzyme A; Cytidine monophosphate; Cytidine triphosphate; Glycerol 3-phosphate; Glycerone phosphate; Hydrogen Ion; NADP; NADPH; PA(10:0/15:1(9Z)); PG(16:0/16:0); PGP(16:0/16:0); Palmityl-CoA; Phosphate; Pyrophosphate; Water

Reactions
1. Hydrogen Ion + Glycerone phosphate + NADPH => NADP + Glycerol 3-phosphate
2. (2E)-Hexadecenoyl-CoA + Glycerol 3-phosphate => Coenzyme A + 1-palmitoylglycerol 3-phosphate; enzyme: Glycerol-3-phosphate O-acyltransferase (GPT2, SCT1)
3. Palmityl-CoA + 1-palmitoylglycerol 3-phosphate => Coenzyme A + PA(10:0/15:1(9Z)); enzyme: oleoyl-CoA: lysophosphatidate acyltransferase (LOA1, ALE1, TGL4, SLC1, TGL5)
4. Transport: PA(10:0/15:1(9Z)) [Endoplasmic Reticulum] => PA(10:0/15:1(9Z)) [Mitochondrial Outer Membrane]; transporter: ERMES COMPLEX (MMM1, MDM12, MDM10, MDM34)
5. Transport: PA(10:0/15:1(9Z)) [Mitochondrial Outer Membrane] => PA(10:0/15:1(9Z)) [Inner Membrane]; transporter: Ups1/Mdm35p heterodimer (UPS1, MDM35)
6. Cytidine triphosphate + PA(10:0/15:1(9Z)) + Hydrogen Ion => Pyrophosphate + CDP-DG(10:0/15:1(9Z)); enzyme: Phosphatidate cytidylyltransferase (CDS1, TAM41); EC 2.7.7.41
7. Glycerol 3-phosphate + CDP-DG(10:0/15:1(9Z)) => Cytidine monophosphate + PGP(16:0/16:0) + Hydrogen Ion; enzyme: CDP-diacylglycerol--glycerol-3-phosphate 3-phosphatidyltransferase (PGS1); EC 2.7.8.5
8. Water + PGP(16:0/16:0) => PG(16:0/16:0) + Phosphate; enzyme: Phosphatidylglycerophosphatase GEP4, mitochondrial (GEP4); EC 3.1.3.27
9. PG(16:0/16:0) + CDP-DG(23:1(9Z)/24:1(9Z)) => Cytidine monophosphate + Hydrogen Ion + CL(10:0/15:1(9Z)/23:1(9Z)/24:1(9Z)); enzyme: Cardiolipin synthase (CMP-forming) (CRD1); EC 2.7.8.41
10. CL(10:0/15:1(9Z)/23:1(9Z)/24:1(9Z)) => CL(10:0/15:1(9Z)/23:1(9Z)/24:1(9Z)) (the change is not specified)
11. CL(10:0/15:1(9Z)/23:1(9Z)/24:1(9Z)) => 1-MLCL(0:0/16:0/16:0/16:0); enzyme: lipase Cldp1 (CENPK1137D_3078)
12. 1-MLCL(0:0/16:0/16:0/16:0) => 2-MLCL(16:0/16:0/16:0/0:0)
13. 2-MLCL(16:0/16:0/16:0/0:0) => 2-MLCL(16:0/16:0/16:0/0:0) (the change is not specified)
14. 2-MLCL(16:0/16:0/16:0/0:0) => CL(10:0/15:1(9Z)/23:1(9Z)/24:1(9Z)); enzyme: transacylase Taz1p (CENPK1137D_1833)

References
PMID 8196651, PMID 7961476, PMID 15210723, PMID 7476212, PMID 8789261, PMID 9169874, PMID 11544256, PMID 8196765, PMID 24374639, PMID 7608137, PMID 1332308, PMID 8972579, PMID 8203164